One subsystem of Path2Models BMID000000141825, a genome-scale metabolic model of Sphingobacterium sp. (strain 21): 2 reactions and 1 gene.
The model assigns no subsystems; reactions are grouped by the KEGG pathway of their KEGG reaction, so a group may be only a fragment of its pathway. Arrows are two-way because the pipeline did not curate directions.

- H2O + 4-Fluoromuconolactone ⇌ 2 H(+) + maleylacetate + fluoride in the intracellular. 4-fluoromuconolactone lactonohydrolase (EC 3.1.1.45), encoded by Sph21_2557.
- H2O + 5-Fluoromuconolactone ⇌ 2 H(+) + maleylacetate + fluoride in the intracellular. 5-fluoromuconolactone lactonohydrolase (EC 3.1.1.45), encoded by Sph21_2557.

Subsystem: Fluorobenzoate degradation